One subsystem of EMBL GEMs Rhodobacter sphaeroides ATCC 17025, a genome-scale metabolic model of Rhodobacter sphaeroides ATCC 17025: 12 reactions and 19 genes.
The model file names no subsystems; reactions are grouped by the subsystem or pathway that their identifiers have in BiGG, VMH, KEGG or MetaCyc, so a group may be only a fragment of its pathway.

- Cys-Gly + H2O → L-Cysteine + Glycine in the cytosol. Alanyl aminopeptidase (cys-gly) (EC 3.4.13.18), encoded by WP_011907108.1 or WP_011908160.1 or WP_011910024.1.
- O-Acetyl-L-serine + Reduced thioredoxin + Thiosulfate ⇌ Acetate + L-Cysteine + H+ + Sulfite + Oxidized thioredoxin in the cytosol. Cysteine synthase  Thiosulfate (EC 2.5.1.47, 2.5.1.49, 4.2.99.8), encoded by WP_011909866.1.
- L-Cysteine + H2O → Hydrogen sulfide + Ammonium + Pyruvate in the cytosol. Cysteine Desulfhydrase (EC 4.4.1.8), encoded by WP_011910553.1.
- O-Acetyl-L-serine + Hydrogen sulfide → Acetate + L-Cysteine + H+ in the cytosol. Cysteine synthase (EC 2.5.1.65), encoded by WP_011907829.1 or WP_011907870.1 or WP_011909866.1.
- O-Acetyl-L-serine + Hydrogen sulfide → Acetate + L-Cysteine in the cytosol. Cysteine synthase (EC 2.5.1.47, 2.5.1.65), encoded by WP_011909866.1.
- ATP + GTP + H2O + Sulfate → Adenosine 5'-phosphosulfate + GDP + Phosphate + Diphosphate in the cytosol. Sulfate adenyltransferase (EC 2.7.7.4), encoded by WP_011909488.1.
- Adenosine 5'-phosphosulfate + ATP → ADP + H+ + 3'-Phosphoadenylyl sulfate in the cytosol. Adenylyl-sulfate kinase (EC 2.7.1.25), encoded by WP_011910994.1.
- 3'-Phosphoadenylyl sulfate + Reduced thioredoxin → 2 H+ + Adenosine 3',5'-bisphosphate + Sulfite + Oxidized thioredoxin in the cytosol. Phosphoadenylyl-sulfate reductase (thioredoxin) (EC 1.8.4.8), encoded by WP_011907398.1 or WP_011909839.1 or WP_011909895.1.
- H2O + Adenosine 3',5'-bisphosphate → AMP + Phosphate in the cytosol. 3',5'-bisphosphate nucleotidase (EC 3.1.3.7), encoded by WP_011908989.1 or WP_011909701.1.
- Glutaredoxin (reduced) + 3'-Phosphoadenylyl sulfate → Glutaredoxin (oxidized) + 2 H+ + Adenosine 3',5'-bisphosphate + Sulfite in the cytosol. Phosphoadenylyl-sulfate reductase (glutaredoxin) (EC 1.8.4.8), encoded by WP_011909580.1.
- Acetyl-CoA + L-Serine ⇌ O-Acetyl-L-serine + CoA in the cytosol. Serine O-acetyltransferase (EC 2.3.1.30), encoded by WP_011907809.1 or WP_011908129.1 or WP_044249598.1.
- O-Acetyl-L-serine + Thiosulfate → Acetate + S-Sulfo-L-cysteine in the cytosol. O-acetyl-L-serine sulfhydrylase (EC 2.5.1.47), encoded by WP_011908666.1 or WP_011909866.1.

Genes: WP_011910994.1, WP_011909866.1, WP_011907108.1, WP_011908160.1, WP_011910024.1, WP_011908989.1, WP_011909701.1, WP_011910553.1, WP_011907829.1, WP_011907870.1, WP_011907398.1, WP_011909839.1, WP_011909895.1, WP_011909580.1, WP_011909488.1, WP_011907809.1, WP_011908129.1, WP_044249598.1, WP_011908666.1

Subsystem: Cysteine Metabolism